EMBL GEMs Catenibacterium mitsuokai DSM 15897: Nucleotides and nucleic acids
Organism: Catenibacterium mitsuokai DSM 15897
7 reactions and 2 genes.
The model file names no subsystems; reactions are grouped by the subsystem or pathway that their identifiers have in BiGG, VMH, KEGG or MetaCyc, so a group may be only a fragment of its pathway.

1. NAD kinase  GTP, EC 2.7.1.23
   GTP + NAD+ => GDP + H+ + NADP+  (cytosol)
   Genes: NQ499_RS10680 [WP_006507187_1]

2. NAD kinase  dATP, EC 2.7.1.23
   DATP + NAD+ => DADP + H+ + NADP+  (cytosol)
   Genes: NQ499_RS10680 [WP_006507187_1]

3. NAD kinase  dGTP, EC 2.7.1.23
   DGTP + NAD+ => DGDP + H+ + NADP+  (cytosol)
   Genes: NQ499_RS10680 [WP_006507187_1]

4. NAD kinase  dCTP, EC 2.7.1.23
   DCTP + NAD+ => DCDP + H+ + NADP+  (cytosol)
   Genes: NQ499_RS10680 [WP_006507187_1]

5. NAD kinase  dTTP, EC 2.7.1.23
   DTTP + NAD+ => DTDP + H+ + NADP+  (cytosol)
   Genes: NQ499_RS10680 [WP_006507187_1]

6. Phosphoribosylaminoimidazole synthetase, EC 6.3.3.1
   ATP + 2-(Formamido)-N1-(5-phospho-D-ribosyl)acetamidine => ADP + 5-amino-1-(5-phospho-D-ribosyl)imidazole + H+ + Phosphate  (cytosol)
   Genes: purM [WP_006506991_1]

7. Uricase, EC 1.7.3.3
   2 H2O + O2 + Urate => Allantoin + CO2 + Hydrogen peroxide  (cytosol)